EMBL GEMs Ureaplasma parvum serovar 3 str ATCC 27815: Cell Envelope Biosynthesis
Organism: Ureaplasma parvum serovar 3 str ATCC 27815
6 reactions.
The model file names no subsystems; reactions are grouped by the subsystem or pathway that their identifiers have in BiGG, VMH, KEGG or MetaCyc, so a group may be only a fragment of its pathway.

1. Fatty-acid-CoA ligase (tetradecenoate transport via vectoral Co-A coupling)
   ATP [cytosol] + CoA [cytosol] + H+ [periplasm] + Tetradecenoate (n-C14:1) [periplasm] -> AMP [cytosol] + H+ [cytosol] + Diphosphate [cytosol] + Tetradecenoyl-CoA (n-C14:1CoA) [cytosol]

2. Fatty-acid-CoA thioesterase (tetradecenoate)
   H2O + Tetradecenoyl-CoA (n-C14:1CoA) -> CoA + H+ + Tetradecenoate (n-C14:1)  (cytosol)

3. Fatty-acid-CoA ligase (hexadecenoate transport via vectoral Co-A coupling)
   ATP [cytosol] + CoA [cytosol] + H+ [periplasm] + Hexadecenoate (n-C16:1) [periplasm] -> AMP [cytosol] + H+ [cytosol] + Hexadecenoyl-CoA (n-C16:1CoA) [cytosol] + Diphosphate [cytosol]

4. Fatty-acid-CoA thioesterase (hexadecenoate)
   H2O + Hexadecenoyl-CoA (n-C16:1CoA) -> CoA + H+ + Hexadecenoate (n-C16:1)  (cytosol)

5. PBP substrate translocator
   Undecaprenyl-diphospho-N-acetylmuramoyl-(N-acetylglucosamine)-L-ala-D-glu-meso-2,6-diaminopimeloyl-D-ala-D-ala [cytosol] <-> Undecaprenyl-diphospho-N-acetylmuramoyl-(N-acetylglucosamine)-L-ala-D-glu-meso-2,6-diaminopimeloyl-D-ala-D-ala [extracellular space]

6. UDP-N-acetylglucosamine diphosphorylase, EC 2.7.7.23
   N-Acetyl-D-glucosamine 1-phosphate + H+ + UTP -> Diphosphate + UDP-N-acetyl-D-glucosamine  (cytosol)